One subsystem of AGORA2 Streptococcus agalactiae SA20 06, a genome-scale metabolic model of Streptococcus agalactiae SA20 06, version 2.01: 6 reactions and 8 genes.

1. D-Fructose 1-Phosphate D-Glyceraldehyde-3-Phosphate-Lyase, EC 4.1.2.13
   D-Fructose 1-phosphate <-> Dihydroxyacetone phosphate + D-Glyceraldehyde  (cytosol)
   Genes: Streptococcus_agalactiae_SA20_06.fna.RAST.CDS.379

2. Rhamnulose-1-phosphate aldolase, EC 4.1.2.19
   L-Rhamnulose 1-phosphate <-> Dihydroxyacetone phosphate + (S)-lactaldehyde  (cytosol)
   Genes: Streptococcus_agalactiae_SA20_06.fna.RAST.CDS.438

3. Hexokinase (D-Fructose:ATP), EC 2.7.1.1, 2.7.1.4
   ATP + D-Fructose -> ADP + D-Fructose 6-phosphate + H+  (cytosol)
   Genes: Streptococcus_agalactiae_SA20_06.fna.RAST.CDS.1531

4. D-Fructose-6-phosphate D-erythrose-4-phosphate-lyase, EC 4.1.2.22
   D-Fructose 6-phosphate + phosphate -> Acetyl phosphate + D-Erythrose 4-phosphate + H2O  (cytosol)
   Genes: Streptococcus_agalactiae_SA20_06.fna.RAST.CDS.1640 or Streptococcus_agalactiae_SA20_06.fna.RAST.CDS.1641

5. Mannose-6-Phosphate Isomerase, EC 5.3.1.8
   D-Mannose 6-phosphate <-> D-Fructose 6-phosphate  (cytosol)
   Genes: Streptococcus_agalactiae_SA20_06.fna.RAST.CDS.1530 or Streptococcus_agalactiae_SA20_06.fna.RAST.CDS.1492

6. Alpha-galactosidase (EC 3.2.1.22)
   H2O + mannotriose (beta-1,4) <-> D-Galactose + Melibiose  (cytosol)
   Genes: Streptococcus_agalactiae_SA20_06.fna.RAST.CDS.446

Subsystem: Fructose and mannose metabolism